BiGGr 562_11479: Threonine and Lysine Metabolism
Organism: Escherichia coli (genome 562.11479)
19 reactions and 25 genes.
The model file names no subsystems; reactions are grouped by the subsystem or pathway that their identifiers have in BiGG, VMH, KEGG or MetaCyc, so a group may be only a fragment of its pathway.

1. succinyl-diaminopimelate desuccinylase, EC 3.5.1.18
   H2O + N-(3-carboxylatopropionyl)-LL-2,6-diaminopimelate(2-) -> (2S,6S)-2,6-diaminopimelic acid dizwitterion + succinate(2-)  (cytosol)
   Genes: FHEAKKOM_03798

2. diaminopimelate epimerase, EC 5.1.1.7
   (2S,6S)-2,6-diaminopimelic acid dizwitterion <-> meso-2,6-diaminopimelic acid dizwitterion  (cytosol)
   Genes: FHEAKKOM_02222

3. diaminopimelate decarboxylase, EC 4.1.1.20
   meso-2,6-diaminopimelic acid dizwitterion + hydron -> CO2 + L-lysinium(1+)  (cytosol)
   Genes: FHEAKKOM_03400

4. lysine 2,3-aminomutase, EC 5.4.3.2
   L-lysinium(1+) <-> (3S)-3,6-diammoniohexanoate  (cytosol)
   Genes: FHEAKKOM_01807

5. lysine decarboxylase, EC 4.1.1.18
   hydron + L-lysinium(1+) -> cadaverine(2+) + CO2  (cytosol)
   Genes: FHEAKKOM_01250 or FHEAKKOM_01822

6. homoserine kinase, EC 2.7.1.39
   ATP(4-) + L-homoserine -> ADP(3-) + hydron + O-phosphonato-L-homoserine(2-)  (cytosol)
   Genes: FHEAKKOM_01428

7. aspartate kinase, EC 2.7.2.4
   L-aspartate(1-) + ATP(4-) <-> 4-phosphonato-L-aspartic acid(2-) + ADP(3-)  (cytosol)
   Genes: FHEAKKOM_01429 or FHEAKKOM_02082 or FHEAKKOM_01993

8. aspartate-semialdehyde dehydrogenase, EC 1.2.1.11
   L-aspartic acid 4-semialdehyde + NADP(3-) + phosphate <-> 4-phosphonato-L-aspartic acid(2-) + hydron + NADPH(4-)  (cytosol)
   Genes: FHEAKKOM_02646

9. dihydrodipicolinate reductase (NADPH), EC 1.3.1.26
   (S)-2,3-dihydrodipicolinate(2-) + hydron + NADPH(4-) -> NADP(3-) + (S)-2,3,4,5-tetrahydrodipicolinate(2-)  (cytosol)
   Genes: FHEAKKOM_01401

10. homoserine dehydrogenase (NADPH), EC 1.1.1.3
   L-homoserine + NADP(3-) <-> L-aspartic acid 4-semialdehyde + hydron + NADPH(4-)  (cytosol)
   Genes: FHEAKKOM_02082 or FHEAKKOM_01429

11. dihydrodipicolinate synthase
   L-aspartic acid 4-semialdehyde + pyruvate -> (S)-2,3-dihydrodipicolinate(2-) + 2 H2O + hydron  (cytosol)
   Genes: FHEAKKOM_03788

12. L-allo-threonine dehydrogenase, EC 1.1.1.381
   L-allothreonine zwitterion + NADP(3-) <-> L-2-amino-3-oxobutanoic acid + hydron + NADPH(4-)  (cytosol)
   Genes: FHEAKKOM_04860

13. L-2-amino-3-oxobutanoate decarboxylation (spontaneous), EC 1.1.1.381
   L-2-amino-3-oxobutanoic acid + hydron -> ammonioacetone + CO2  (cytosol)
   Genes: none (spontaneous)

14. aminopropanol dehydrogenase reversible, EC 1.1.1.75, 2.3.1.37
   ammonioacetone + hydron + NADH(2-) <-> (2R)-2-hydroxypropylammonium + NAD(1-)  (cytosol)
   Genes: FHEAKKOM_02077

15. tetrahydrodipicolinate succinylase, EC 2.3.1.117
   H2O + succinyl-CoA(5-) + (S)-2,3,4,5-tetrahydrodipicolinate(2-) -> coenzyme A(4-) + L-2-succinylamino-6-oxoheptanedioate(3-)  (cytosol)
   Genes: FHEAKKOM_01271

16. succinyldiaminopimelate transaminase, EC 2.6.1.17
   2-oxoglutarate(2-) + N-(3-carboxylatopropionyl)-LL-2,6-diaminopimelate(2-) <-> L-glutamate(1-) + L-2-succinylamino-6-oxoheptanedioate(3-)  (cytosol)
   Genes: FHEAKKOM_02718 or FHEAKKOM_00104 or FHEAKKOM_04654 or FHEAKKOM_03585 or FHEAKKOM_00508

17. phospho-L-threonine phosphatase (periplasmic), EC 3.1.3
   H2O + O-phosphonato-L-threonine(2-) -> phosphate + L-threonine zwitterion  (periplasm)
   Genes: FHEAKKOM_01900 or FHEAKKOM_01023

18. L-allo-Threonine Aldolase
   L-allothreonine zwitterion -> acetaldehyde + glycine  (cytosol)
   Genes: FHEAKKOM_03708 or FHEAKKOM_00548

19. Threonine aldolase, EC 4.1.2.48, 4.1.2.5
   L-threonine zwitterion -> acetaldehyde + glycine  (cytosol)
   Genes: FHEAKKOM_03708 or FHEAKKOM_00548

Genes: FHEAKKOM_01807, FHEAKKOM_03798, FHEAKKOM_02222, FHEAKKOM_01401, FHEAKKOM_01428, FHEAKKOM_02718, FHEAKKOM_00104, FHEAKKOM_04654, FHEAKKOM_03585, FHEAKKOM_00508, FHEAKKOM_03788, FHEAKKOM_01429, FHEAKKOM_02082, FHEAKKOM_01993, FHEAKKOM_02646, FHEAKKOM_03400, FHEAKKOM_01900, FHEAKKOM_01023, FHEAKKOM_01250, FHEAKKOM_01822, FHEAKKOM_01271, FHEAKKOM_03708, FHEAKKOM_00548, FHEAKKOM_04860, FHEAKKOM_02077